Biotin metabolism in Chlamydia trachomatis serovar G (strain G/11222)
Subsystem of Path2Models BMID000000142437, a genome-scale metabolic model of Chlamydia trachomatis serovar G (strain G/11222). It holds 13 reactions and 7 genes.
The model assigns no subsystems; reactions are grouped by the KEGG pathway of their KEGG reaction, so a group may be only a fragment of its pathway. Arrows are two-way because the pipeline did not curate directions.

1. Biotinyl-5'-AMP:apo-[carboxylase] ligase (AMP-forming), EC 6.3.4.10, 6.3.4.11, 6.3.4.15, 6.3.4.9
   H(+) + AMP + Holo-[carboxylase] <-> biotinyl-5'-AMP + Apo-[carboxylase]  (intracellular)
   Genes: G11222_03860

2. biotin:CoA ligase (AMP-forming), EC 6.2.1.11, 6.3.4.10, 6.3.4.11, 6.3.4.15, 6.3.4.9
   H(+) + ATP + biotin <-> diphosphate(3-) + biotinyl-5'-AMP  (intracellular)
   Genes: G11222_03860

3. 6-Carboxyhyxanoate:CoA ligase (AMP-forming), EC 6.2.1.14
   diphosphate(3-) + AMP + pimeloyl-CoA(5-) <-> CoA + pimelate(2-) + ATP  (intracellular)
   Genes: MetaCyc_GJU4_826_MONOMER

4. 3-hydroxyglutaryl-[acp]-methyl-ester:NADP+ oxidoreductase, EC 1.1.1.100
   H(+) + NADPH + 3-Ketoglutaryl-[acp] methyl ester <-> NADP(+) + 3-Hydroxyglutaryl-[acp] methyl ester  (intracellular)
   Genes: G11222_01215

5. 3-hydroxyglutaryl-[acp]-methyl-ester hydro-lyase, EC 4.2.1.59
   H2O + Enoylglutaryl-[acp] methyl ester <-> 3-Hydroxyglutaryl-[acp] methyl ester  (intracellular)
   Genes: G11222_02800

6. glutaryl-[acp]-methyl-ester:NADP+ oxidoreductase, EC 1.3.1.10
   H(+) + NADPH + Enoylglutaryl-[acp] methyl ester <-> NADP(+) + Glutaryl-[acp] methyl ester  (intracellular)
   Genes: G11222_00545

7. glutaryl-[acp]-methyl-ester:malonyl-[acyl-carrier protein] C-acyltransferase (decarboxylating), EC 2.3.1.179, 2.3.1.41
   CO(2) + holo-[acyl-carrier protein] + 3-Ketopimeloyl-[acp] methyl ester <-> carboxyacetyl-[acyl-carrier protein] + Glutaryl-[acp] methyl ester  (intracellular)
   Genes: G11222_04100

8. malonyl-[acyl-carrier protein]-methyl-ester:malonyl-[acyl-carrier protein] C-acyltransferase, EC 2.3.1.179, 2.3.1.41
   CO(2) + holo-[acyl-carrier protein] + 3-Ketoglutaryl-[acp] methyl ester <-> carboxyacetyl-[acyl-carrier protein] + Malonyl-[acp] methyl ester  (intracellular)
   Genes: G11222_04100

9. 3-hydroxypimeloyl-[acp]-methyl-ester:NADP+ oxidoreductase, EC 1.1.1.100
   H(+) + NADPH + 3-Ketopimeloyl-[acp] methyl ester <-> NADP(+) + 3-Hydroxypimeloyl-[acp] methyl ester  (intracellular)
   Genes: G11222_01215

10. 3-hydroxypimeloyl-[acp]-methyl-ester hydro-lyase, EC 4.2.1.59
   H2O + Enoylpimeloyl-[acp] methyl ester <-> 3-Hydroxypimeloyl-[acp] methyl ester  (intracellular)
   Genes: G11222_02800

11. pimelyl-[acyl-carrier protein]-methyl-ester:NADP+ oxidoreductase, EC 1.3.1.10
   H(+) + NADPH + Enoylpimeloyl-[acp] methyl ester <-> Pimelyl-[acyl-carrier protein] methyl ester + NADP(+)  (intracellular)
   Genes: G11222_00545

12. 6-Carboxyhexanoyl-CoA:L-alanine C-carboxyhexanoyltransferase (decarboxylating), EC 2.3.1.47
   H(+) + L-alanine zwitterion + pimeloyl-CoA(5-) <-> 8-amino-7-oxononanoic acid zwitterion + CoA + CO(2)  (intracellular)
   Genes: G11222_04140 or MetaCyc_GJU4_826_MONOMER

13. RXN-11484.c, EC 2.3.1.47
   8-amino-7-oxononanoic acid zwitterion + CO(2) + holo-[acyl-carrier protein] <-> Pimelyl-[acyl-carrier protein] + L-alanine zwitterion  (intracellular)
   Genes: G11222_04140

Genes: G11222_03860, G11222_04140, MetaCyc_GJU4_826_MONOMER, G11222_01215, G11222_02800, G11222_00545, G11222_04100